Citric Acid Cycle in Mycobacterium marinum E11
Subsystem of KBase model GCF_000723425.2, a genome-scale metabolic model of Mycobacterium marinum E11. It holds 3 reactions and 7 genes.
The model file names no subsystems; reactions are grouped by the subsystem or pathway that their identifiers have in BiGG, VMH, KEGG or MetaCyc, so a group may be only a fragment of its pathway.

- Fumarate + 2-Demethylmenaquinol 8 ⇌ Succinate + 2-Demethylmenaquinone 8 in the cytosol. fumarate reductase (EC 1.3.99.1), encoded by (sdhA and MMARE11_RS02345) or (sdhC and MMARE11_RS05765) or (MMARE11_RS05755 and sdhA and MMARE11_RS02345 and MMARE11_RS02340).
- Fumarate + Menaquinol 8 ⇌ Succinate + Menaquinone 8 in the cytosol. fumarate reductase (EC 1.3.99.1), encoded by (sdhA and MMARE11_RS02345) or (sdhC and MMARE11_RS05765) or (MMARE11_RS05755 and sdhA and MMARE11_RS02345 and MMARE11_RS02340).
- L-Malate + Menaquinone 8 → Oxaloacetate + Menaquinol 8 in the cytosol. Malate dehydrogenase (menaquinone 8 as acceptor) (EC 1.1.99.16), encoded by mqo.